One subsystem of EMBL GEMs Gracilibacillus timonensis Marseille P2481, a genome-scale metabolic model of Gracilibacillus timonensis Marseille P2481: 19 reactions and 20 genes.
The model file names no subsystems; reactions are grouped by the subsystem or pathway that their identifiers have in BiGG, VMH, KEGG or MetaCyc, so a group may be only a fragment of its pathway.

1. 3-deoxy-D-arabino-heptulosonate 7-phosphate synthetase, EC 2.5.1.54
   D-Erythrose 4-phosphate + H2O + Phosphoenolpyruvate => 2-Dehydro-3-deoxy-D-arabino-heptonate 7-phosphate + Phosphate  (cytosol)
   Genes: WP_066195036.1

2. 3-dehydroquinate synthase, EC 4.2.3.4
   2-Dehydro-3-deoxy-D-arabino-heptonate 7-phosphate => 3-Dehydroquinate + Phosphate  (cytosol)
   Genes: WP_066193215.1

3. 3-dehydroquinate dehydratase, irreversible, EC 4.2.1.10
   3-Dehydroquinate => 3-Dehydroshikimate + H2O  (cytosol)
   Genes: WP_066196442.1

4. Shikimate dehydrogenase, EC 1.1.1.282
   3-Dehydroshikimate + H+ + NADPH <=> NADP+ + Shikimate  (cytosol)
   Genes: WP_066194238.1

5. Shikimate kinase, EC 2.7.1.71
   ATP + Shikimate => ADP + H+ + Shikimate 5-phosphate  (cytosol)
   Genes: WP_078060114.1

6. 3-phosphoshikimate 1-carboxyvinyltransferase, EC 2.5.1.19
   Phosphoenolpyruvate + Shikimate 5-phosphate <=> 5-O-(1-Carboxyvinyl)-3-phosphoshikimate + Phosphate  (cytosol)
   Genes: WP_066193221.1

7. Chorismate synthase, EC 4.2.3.5
   5-O-(1-Carboxyvinyl)-3-phosphoshikimate => Chorismate + Phosphate  (cytosol)
   Genes: WP_066193212.1

8. Anthranilate synthase, EC 4.1.3.27
   Chorismate + L-Glutamine => Anthranilate + L-Glutamate + H+ + Pyruvate  (cytosol)
   Genes: WP_066188334.1 or (WP_066188336.1 and WP_078059971.1)

9. Anthranilate phosphoribosyltransferase, EC 2.4.2.18
   Anthranilate + 5-Phospho-alpha-D-ribose 1-diphosphate => Diphosphate + N-(5-Phospho-D-ribosyl)anthranilate  (cytosol)
   Genes: WP_066188334.1 or WP_078060224.1

10. Phosphoribosylanthranilate isomerase (irreversible), EC 5.3.1.24
   N-(5-Phospho-D-ribosyl)anthranilate => 1-(2-Carboxyphenylamino)-1-deoxy-D-ribulose 5-phosphate  (cytosol)

11. Indole-3-glycerol-phosphate synthase, EC 4.1.1.48
   1-(2-Carboxyphenylamino)-1-deoxy-D-ribulose 5-phosphate + H+ => C'-(3-Indolyl)-glycerol 3-phosphate + CO2 + H2O  (cytosol)

12. Tryptophan synthase (indoleglycerol phosphate), EC 4.2.1.20
   C'-(3-Indolyl)-glycerol 3-phosphate + L-Serine => Glyceraldehyde 3-phosphate + H2O + L-Tryptophan  (cytosol)
   Genes: WP_066188325.1 and WP_078059943.1

13. Tryptophan synthase (indoleglycerol phosphate), EC 4.2.1.20
   C'-(3-Indolyl)-glycerol 3-phosphate => Glyceraldehyde 3-phosphate + Indole  (cytosol)
   Genes: WP_066188325.1

14. Tryptophan synthase (indole), EC 4.2.1.20
   Indole + L-Serine => H2O + L-Tryptophan  (cytosol)
   Genes: WP_078059943.1

15. Phenylalanine transaminase, EC 2.6.1.9
   2-Oxoglutarate + L-Phenylalanine <=> L-Glutamate + Phenylpyruvate  (cytosol)
   Genes: WP_066187700.1 or WP_066193216.1 or WP_066193580.1

16. Tyrosine transaminase, EC 2.6.1.1, 2.6.1.5, 2.6.1.57
   2-Oxoglutarate + L-Tyrosine <=> 3-(4-Hydroxyphenyl)pyruvate + L-Glutamate  (cytosol)
   Genes: WP_066187700.1 or WP_066193216.1 or WP_066193580.1

17. Chorismate mutase, EC 5.4.99.5
   Chorismate => Prephenate  (cytosol)
   Genes: WP_066194396.1 or WP_066195036.1 or WP_066196484.1

18. Prephenate dehydrogenase, EC 1.3.1.12
   NAD+ + Prephenate => 3-(4-Hydroxyphenyl)pyruvate + CO2 + NADH  (cytosol)
   Genes: WP_066193218.1

19. Prephenate dehydratase, EC 4.2.1.91
   H+ + Prephenate => CO2 + H2O + Phenylpyruvate  (cytosol)
   Genes: WP_066194394.1

Subsystem: Tyrosine, Tryptophan, and Phenylalanine Metabolism